One subsystem of SRR9220342.asm1 (Gibbons-Lab/2021_microbiome_course_data), a genome-scale metabolic model of an organism or community that the file does not name: 8 reactions and 11 genes.
The model file names no subsystems; reactions are grouped by the subsystem or pathway that their identifiers have in BiGG, VMH, KEGG or MetaCyc, so a group may be only a fragment of its pathway.

reaction | equation | compartment | EC | gene rule | PMID
Isocitrate lyase | Isocitrate → Glyoxylate + Succinate | cytosol | 4.1.3.1 | k141_201_39 | -
Malate synthase | Acetyl-CoA + Glyoxylate + H2O → Coenzyme A + H+ + L-Malate | cytosol | 2.3.3.9 | k141_201_40 or k141_53_32 | -
Malic enzyme (NAD) | L-Malate + Nicotinamide adenine dinucleotide → CO2 + Nicotinamide adenine dinucleotide - reduced + Pyruvate | cytosol | 1.1.1.38, 1.1.1.39 | k141_32_70 or k141_65_50 | -
Malic enzyme (NADP) | L-Malate + Nicotinamide adenine dinucleotide phosphate → CO2 + Nicotinamide adenine dinucleotide phosphate - reduced + Pyruvate | cytosol | 1.1.1.40 | k141_32_70 or k141_65_50 | -
Inorganic diphosphatase | H2O + Diphosphate → H+ + 2 Phosphate | cytosol | 3.6.1.1 | k141_143_84 or k141_233_29 or k141_52_96 or k141_65_8 | -
Inorganic triphosphatase | H2O + Inorganic triphosphate → H+ + Phosphate + Diphosphate | cytosol | 3.6.1.25 | k141_233_29 or k141_65_8 | -
Phosphoenolpyruvate carboxylase | CO2 + H2O + Phosphoenolpyruvate → H+ + Oxaloacetate + Phosphate | cytosol | 4.1.1.31 | k141_148_94 | -
Phosphoenolpyruvate carboxykinase | ATP + Oxaloacetate → ADP + CO2 + Phosphoenolpyruvate | cytosol | 4.1.1.49 | k141_124_61 | -

Genes: k141_201_39, k141_201_40, k141_53_32, k141_32_70, k141_65_50, k141_143_84, k141_233_29, k141_52_96, k141_65_8, k141_148_94, k141_124_61

Subsystem: Anaplerotic Reactions